One subsystem of AGORA2 Staphylococcus aureus subsp aureus CIG1500, a genome-scale metabolic model of Staphylococcus aureus subsp aureus CIG1500, version 2.01: 6 reactions and 6 genes.

1. D-Fructose 1-Phosphate D-Glyceraldehyde-3-Phosphate-Lyase, EC 4.1.2.13
   D-Fructose 1-phosphate ⇌ Dihydroxyacetone phosphate + D-Glyceraldehyde  (cytosol)
   Genes: DH58_RS18995

2. Hexokinase (D-Mannose:ATP), EC 2.7.1.1, 2.7.1.7
   ATP + D-Mannose → ADP + H+ + D-Mannose 6-phosphate  (cytosol)

3. Mannose-6-Phosphate Isomerase, EC 5.3.1.8
   D-Mannose 6-phosphate ⇌ D-Fructose 6-phosphate  (cytosol)
   Genes: DH58_RS07240 or DH58_RS19090

4. mannitol-1-phosphate 5-dehydrogenase, EC 1.1.1.17
   D-Mannitol 1-phosphate + NAD+ ⇌ D-Fructose 6-phosphate + H+ + NADH  (cytosol)
   Genes: DH58_RS19155

5. Phosphomannomutase, EC 5.4.2.8
   D-Mannose 1-phosphate ⇌ D-Mannose 6-phosphate  (cytosol)
   Genes: DH58_RS06460

6. Hexokinase (D-Fructose:ATP), EC 2.7.1.1, 2.7.1.4
   ATP + D-Fructose → ADP + D-Fructose 6-phosphate + H+  (cytosol)
   Genes: DH58_RS18505

Subsystem: Fructose and mannose metabolism